AGORA2 Streptococcus pneumoniae TIGR4: Pentose phosphate pathway
Organism: Streptococcus pneumoniae TIGR4
18 reactions and 18 genes.

- 2-Dehydro-3-deoxy-D-gluconate 6-phosphate ⇌ Glyceraldehyde 3-phosphate + Pyruvate in the cytosol. 2-dehydro-3-deoxy-D-gluconate-6-phosphate (EC 4.1.2.14), encoded by 170187.11.330_1.peg.
- 2-deoxy-D-ribose 5-phosphate(2-) ⇌ Acetaldehyde + Glyceraldehyde 3-phosphate in the cytosol. 2-Deoxy-D-ribose-5-phosphate acetaldehyde-lyase (EC 4.1.2.4), encoded by SP_RS04125.
- alpha-D-Ribose 5-phosphate + D-xylulose 5-phosphate(2-) ⇌ Glyceraldehyde 3-phosphate + Sedoheptulose 7-phosphate in the cytosol. Transketolase (EC 2.2.1.1), encoded by 170187.11.1674_42.peg or 170187.11.2111_42.peg or 170187.11.2219_43.peg or 170187.11.2220_44.peg.
- D-Erythrose 4-phosphate + D-xylulose 5-phosphate(2-) ⇌ D-Fructose 6-phosphate + Glyceraldehyde 3-phosphate in the cytosol. Transketolase (EC 2.2.1.1), encoded by 170187.11.1674_42.peg or 170187.11.2111_42.peg or 170187.11.2219_43.peg or 170187.11.2220_44.peg.
- ATP + Sedoheptulose 7-phosphate → ADP + proton + Sedoheptulose 1,7-bisphosphate in the cytosol. ATPSedoheptulose 7-phosphate 1-phosphotransferase (EC 2.7.1.11), encoded by SP_RS04420.
- Sedoheptulose 1,7-bisphosphate ⇌ Dihydroxyacetone phosphate + D-Erythrose 4-phosphate in the cytosol. Sedoheptulose 1,7-bisphosphate D-glyceraldehyde-3-phosphate-lyase (EC 4.1.2.13), encoded by SP_RS02975.
- beta-D-glucose 6-phosphate + Nicotinamide adenine dinucleotide phosphate ⇌ 6-phospho-D-glucono-1,5-lactone + proton + Nicotinamide adenine dinucleotide phosphate - reduced in the cytosol. beta-D-Glucose-6-phosphateNADP+ 1-oxoreductase (EC 1.1.1.49), encoded by 170187.11.1284_46.peg.
- 6-phospho-D-glucono-1,5-lactone + Water → 6-Phospho-D-gluconate + proton in the cytosol. 6-Phosphogluconolactonase (EC 3.1.1.31), encoded by 170187.11.1558_32.peg.
- 6-Phospho-D-gluconate + Nicotinamide adenine dinucleotide phosphate → Carbon dioxide + Nicotinamide adenine dinucleotide phosphate - reduced + D-ribulose 5-phosphate(2-) in the cytosol. Phosphogluconate Dehydrogenase (EC 1.1.1.351, 1.1.1.44), encoded by 170187.11.391_18.peg.
- D-ribulose 5-phosphate(2-) ⇌ D-xylulose 5-phosphate(2-) in the cytosol. Ribulose 5-Phosphate 3-Epimerase (EC 5.1.3.1), encoded by SP_RS07970 or SP_RS09965.
- alpha-D-Ribose 5-phosphate ⇌ D-ribulose 5-phosphate(2-) in the cytosol. Ribose-5-Phosphate Isomerase (EC 5.3.1.6), encoded by 170187.11.863_39.peg.
- D-Glucose 6-phosphate + Nicotinamide adenine dinucleotide phosphate → 6-phospho-D-glucono-1,5-lactone + proton + Nicotinamide adenine dinucleotide phosphate - reduced in the cytosol. glucose 6-phosphate dehydrogenase, encoded by 170187.11.1284_46.peg.
- alpha-D-Ribose 1-phosphate ⇌ alpha-D-Ribose 5-phosphate in the cytosol. Phosphopentomutase (EC 5.4.2.-, 5.4.2.2, 5.4.2.7), encoded by SP_RS04055.
- ATP + alpha-D-Ribose 5-phosphate ⇌ AMP + proton + 5-Phospho-alpha-D-ribose 1-diphosphate in the cytosol. Phosphoribosylpyrophosphate Synthetase (EC 2.7.6.1), encoded by SP_RS05420 or SP_RS00175.
- ATP + L-Ribulose → ADP + proton + L-Ribulose 5-phosphate in the cytosol. L-ribulokinase (L-ribulose) (EC 2.7.1.16), no gene assigned.
- Nicotinamide adenine dinucleotide + xylitol ⇌ proton + Nicotinamide adenine dinucleotide - reduced + D-xylulose in the cytosol. Xylitol Dehydrogenase (D-Xyulose-Forming) (EC 1.1.1.9), encoded by SP_RS06225.
- ATP + D-xylulose → ADP + proton + D-xylulose 5-phosphate(2-) in the cytosol. Xylulokinase (EC 2.7.1.17), no gene assigned.
- 2-Deoxy-D-ribose 1-phosphate ⇌ 2-deoxy-D-ribose 5-phosphate(2-) in the cytosol. 2-Deoxy-D-Ribose 1-Phosphate 1, 5-Phosphomutase Ec:5.4.2.7, encoded by SP_RS04055.